764299.3 (emmamglass/ProbioticsAndWomensHealth): Xylene degradation
Organism: Streptococcus ictaluri 707-05
3 reactions and 2 genes.
The model file names no subsystems; reactions are grouped by the subsystem or pathway that their identifiers have in BiGG, VMH, KEGG or MetaCyc, so a group may be only a fragment of its pathway.
Identifiers like spy:SPy_1139 are KEGG genes, often of other species, which seem to stand in for this genome's matching genes.

reaction | equation | compartment | EC | gene rule | PMID
2-Hydroxy-5-Methyl-Cis,Cis-Muconate 2-Oxo-5-Methyl-Cis-Muconate Isomerase | 2-Hydroxy-5-methyl-cis,cis-muconate <=> 2-Oxo-5-methyl-cis-muconate | cytosol | 5.3.2.- | spy:SPy_1139 | -
4-Methylcatechol:oxygen 2,3-oxidoreductase(decyclizing) | 4-Methylcatechol + O2 => 2-Hydroxy-5-methyl-cis,cis-muconic semialdehyde + H+ | cytosol | 1.13.11.2 | ecas:ECBG_01523 | -
3-Methylcatechol:oxygen 2,3-oxidoreductase(decyclizing) | 3-Methylcatechol + O2 => 2-Hydroxy-6-oxo-hept-2,4-dienoate + H+ | cytosol | 1.13.11.2 | ecas:ECBG_01523 | -

Genes: spy:SPy_1139, ecas:ECBG_01523